Starch and sucrose metabolism in Borrelia recurrentis A1
Subsystem of 412418.11 (emmamglass/Bacterial_Pathogens_GENRE_Database), a genome-scale metabolic model of Borrelia recurrentis A1. It holds 7 reactions and 9 genes.
The model file names no subsystems; reactions are grouped by the subsystem or pathway that their identifiers have in BiGG, VMH, KEGG or MetaCyc, so a group may be only a fragment of its pathway.
Gene identifiers with a prefix, such as bdu:BDU_561, appear to be sequence matches in KEGG and can belong to other species.

- TRHL + Protein N-pros-phosphohistidine <=> Trehalose 6-phosphate + Protein histidine in the cytosol. rxn11965 (EC 2.7.1.69), encoded by bdu:BDU_561.
- Maltose + Protein N-pros-phosphohistidine <=> maltose-6-phosphate + Protein histidine in the cytosol. Protein-N(pai)-phosphohistidine:sugar N(pai)-phosphotransferase (EC 2.7.1.69), encoded by bdu:BDU_561 or bdu:BDU_119 or bre:BRE_651 or bre:BRE_6010.
- Sucrose + Protein N-pros-phosphohistidine <=> 6-Phosphosucrose + Protein histidine in the cytosol. R06212 (EC 2.7.1.69), encoded by ehl:EHLA_2444.
- H2O + TRHL <=> 2 D-Glucose in the cytosol. Alpha,Alpha-Trehalase (Vacuolar) (EC 3.2.1.28), encoded by kln:LH22_14470.
- Maltose <=> D-Glucose + Amylose in the cytosol. Glycoside Hydrolase Family 77 Protein, Located In Cytosol (EC 2.4.1.25), encoded by bdu:BDU_165.
- Glucose-1-phosphate + Amylose <=> Starch + Phosphate in the cytosol. 1,4-alpha-D-Glucan:orthophosphate alpha-D-glucosyltransferase (EC 2.4.1.1), encoded by let:O77CONTIG1_04657 or bdu:BDU_165.
- UDPglucuronate <=> UDPgalacturonate in the cytosol. UDP glucuronic epimerase (EC 5.1.3.6), encoded by bdu:BDU_442.

Genes: bdu:BDU_561, bdu:BDU_119, bre:BRE_651, bre:BRE_6010, ehl:EHLA_2444, let:O77CONTIG1_04657, bdu:BDU_165, kln:LH22_14470, bdu:BDU_442